One subsystem of 1263835.4 (emmamglass/PATHGENN), a genome-scale metabolic model of Mycoplasmoides pneumoniae MAC: 8 reactions and 5 genes.
The model file names no subsystems; reactions are grouped by the subsystem or pathway that their identifiers have in BiGG, VMH, KEGG or MetaCyc, so a group may be only a fragment of its pathway.
Identifiers like mpn:MPN561 are KEGG genes, often of other species, which seem to stand in for this genome's matching genes.

1. ATP:5-fluorouridine 5'-phosphotransferase, EC 2.7.1.48
   5-Fluorouridine + ATP <-> 5-Fluorouridine monophosphate + ADP + H+  (cytosol)
   Genes: mpn:MPN561

2. 5'-deoxy-5-fluorocytidine aminohydrolase, EC 3.5.4.5
   5'-Deoxy-5-fluorocytidine + H2O + H+ <-> Doxifluridine + NH3  (cytosol)
   Genes: mpn:MPN065

3. 6-Methylthiopurine 5'-Monophosphate Ribonucleotide:Diphosphate Phospho-D-Ribosyltransferase, EC 2.4.2.8
   6-Methylmercaptopurine + PRPP <-> 6-Methylthioinosine-5'-monophosphate + PPi + H+  (cytosol)
   Genes: mpm:MPNA6720

4. 6-Thioinosine 5'-Monophosphate:Diphosphate Phospho-D-Ribosyltransferase, EC 2.4.2.8
   Mercaptopurine + PRPP <-> 6-Thioinosine 5'-monophosphate + PPi + H+  (cytosol)
   Genes: mpm:MPNA6720

5. 6-Thioguanosine Monophosphate:Diphosphate Phospho-D-Ribosyltransferase, EC 2.4.2.8
   Thioguanine + PRPP <-> 6-Thioguanosine monophosphate + PPi + H+  (cytosol)
   Genes: mpm:MPNA6720

6. 5'-deoxy-5-fluorouridine:phosphate deoxy-alpha-D-ribosyltransferase, EC 2.4.2.4
   5-FU + 5-Deoxyribose-1-phosphate -> Phosphate + Doxifluridine  (cytosol)
   Genes: mpm:MPNA0640

7. 5-fluorodeoxyuridine:phosphate deoxy-alpha-D-ribosyltransferase, EC 2.4.2.4
   deoxyribose-1-phosphate + 5-FU -> Floxuridine + Phosphate  (cytosol)
   Genes: mpm:MPNA0640

8. ATP:5-fluorodeoxyuridine 5'-phosphotransferase, EC 2.7.1.21
   ATP + Floxuridine <-> 5-Fluorodeoxyuridine monophosphate + ADP + H+  (cytosol)
   Genes: mpm:MPNA0440

Genes: mpn:MPN561, mpn:MPN065, mpm:MPNA6720, mpm:MPNA0640, mpm:MPNA0440

Subsystem: Drug metabolism - other enzymes